One subsystem of ecMouseGEM (ecModels, model), a genome-scale metabolic model of an organism that the file does not name: 1833 reactions and 190 genes (part 7 of 9).

1297. (reversible) (No2)
   2.9551e-10 prot_P00184 + pmet_MA-R01153_REV -> 6,7-dihydro-5-oxo-LTB4 + H+ + NADPH  (cytosol)
   Genes: Cyp1a1

1298. (reversible) (No3)
   2.9551e-10 prot_P00186 + pmet_MA-R01153_REV -> 6,7-dihydro-5-oxo-LTB4 + H+ + NADPH  (cytosol)
   Genes: Cyp1a2

1299. (reversible) (No4)
   2.9551e-10 prot_Q64429 + pmet_MA-R01153_REV -> 6,7-dihydro-5-oxo-LTB4 + H+ + NADPH  (cytosol)
   Genes: Cyp1b1

1300. (reversible) (No5)
   2.1701e-06 prot_P15392 + pmet_MA-R01153_REV -> 6,7-dihydro-5-oxo-LTB4 + H+ + NADPH  (cytosol)
   Genes: Cyp2a4

1301. (reversible) (No6)
   2.1701e-06 prot_O55071 + pmet_MA-R01153_REV -> 6,7-dihydro-5-oxo-LTB4 + H+ + NADPH  (cytosol)
   Genes: Cyp2b19

1302. (reversible) (No7)
   2.1701e-06 prot_P12790 + pmet_MA-R01153_REV -> 6,7-dihydro-5-oxo-LTB4 + H+ + NADPH  (cytosol)
   Genes: Cyp2b9

1303. (reversible) (No8)
   2.1701e-06 prot_Q64458 + pmet_MA-R01153_REV -> 6,7-dihydro-5-oxo-LTB4 + H+ + NADPH  (cytosol)
   Genes: Cyp2c29

1304. (reversible) (No9)
   2.1701e-06 prot_P56655 + pmet_MA-R01153_REV -> 6,7-dihydro-5-oxo-LTB4 + H+ + NADPH  (cytosol)
   Genes: Cyp2c38

1305. (reversible) (No10)
   2.1701e-06 prot_P56656 + pmet_MA-R01153_REV -> 6,7-dihydro-5-oxo-LTB4 + H+ + NADPH  (cytosol)
   Genes: Cyp2c39

1306. (reversible) (No11)
   2.1701e-06 prot_Q9D816 + pmet_MA-R01153_REV -> 6,7-dihydro-5-oxo-LTB4 + H+ + NADPH  (cytosol)
   Genes: Cyp2c55

1307. (reversible) (No12)
   2.9394e-05 prot_Q05421 + pmet_MA-R01153_REV -> 6,7-dihydro-5-oxo-LTB4 + H+ + NADPH  (cytosol)

1308. (reversible) (No13)
   2.1701e-06 prot_P33267 + pmet_MA-R01153_REV -> 6,7-dihydro-5-oxo-LTB4 + H+ + NADPH  (cytosol)

1309. (reversible) (No14)
   2.1701e-06 prot_O54750 + pmet_MA-R01153_REV -> 6,7-dihydro-5-oxo-LTB4 + H+ + NADPH  (cytosol)

1310. (reversible) (No15)
   2.1701e-06 prot_Q9DBX6 + pmet_MA-R01153_REV -> 6,7-dihydro-5-oxo-LTB4 + H+ + NADPH  (cytosol)
   Genes: Cyp2e1

1311. (reversible) (No16)
   2.1701e-06 prot_Q9CX98 + pmet_MA-R01153_REV -> 6,7-dihydro-5-oxo-LTB4 + H+ + NADPH  (cytosol)
   Genes: Cyp2f2

1312. (reversible) (No17)
   2.1701e-06 prot_Q64464 + pmet_MA-R01153_REV -> 6,7-dihydro-5-oxo-LTB4 + H+ + NADPH  (cytosol)
   Genes: Cyp2j6

1313. (reversible) (No18)
   2.1701e-06 prot_O09158 + pmet_MA-R01153_REV -> 6,7-dihydro-5-oxo-LTB4 + H+ + NADPH  (cytosol)

1314. (reversible) (No19)
   2.1701e-06 prot_Q64462 + pmet_MA-R01153_REV -> 6,7-dihydro-5-oxo-LTB4 + H+ + NADPH  (cytosol)
   Genes: Cyp2s1

1315. (reversible) (No20)
   2.1701e-06 prot_Q9EP75 + pmet_MA-R01153_REV -> 6,7-dihydro-5-oxo-LTB4 + H+ + NADPH  (cytosol)
   Genes: Cyp2u1

1316. (reversible) (No21)
   2.1701e-06 prot_Q6A152 + pmet_MA-R01153_REV -> 6,7-dihydro-5-oxo-LTB4 + H+ + NADPH  (cytosol)
   Genes: Cyp3a13

1317. (No2)
   0.00010808 prot_P00184 + pmet_MA-R01153 -> 6,7-dihydro-LTB4 + NADP+  (cytosol)
   Genes: Cyp1a1

1318. (No3)
   0.00010808 prot_P00186 + pmet_MA-R01153 -> 6,7-dihydro-LTB4 + NADP+  (cytosol)
   Genes: Cyp1a2

1319. (No4)
   0.00010808 prot_Q64429 + pmet_MA-R01153 -> 6,7-dihydro-LTB4 + NADP+  (cytosol)
   Genes: Cyp1b1

1320. (No5)
   0.00010808 prot_P15392 + pmet_MA-R01153 -> 6,7-dihydro-LTB4 + NADP+  (cytosol)
   Genes: Cyp2a4

1321. (No6)
   0.00010808 prot_O55071 + pmet_MA-R01153 -> 6,7-dihydro-LTB4 + NADP+  (cytosol)
   Genes: Cyp2b19

1322. (No7)
   0.00010808 prot_P12790 + pmet_MA-R01153 -> 6,7-dihydro-LTB4 + NADP+  (cytosol)
   Genes: Cyp2b9

1323. (No8)
   0.00010808 prot_Q64458 + pmet_MA-R01153 -> 6,7-dihydro-LTB4 + NADP+  (cytosol)
   Genes: Cyp2c29

1324. (No9)
   0.00010808 prot_P56655 + pmet_MA-R01153 -> 6,7-dihydro-LTB4 + NADP+  (cytosol)
   Genes: Cyp2c38

1325. (No10)
   0.00010808 prot_P56656 + pmet_MA-R01153 -> 6,7-dihydro-LTB4 + NADP+  (cytosol)
   Genes: Cyp2c39

1326. (No11)
   0.00010808 prot_Q9D816 + pmet_MA-R01153 -> 6,7-dihydro-LTB4 + NADP+  (cytosol)
   Genes: Cyp2c55

1327. (No12)
   1.177e-05 prot_Q05421 + pmet_MA-R01153 -> 6,7-dihydro-LTB4 + NADP+  (cytosol)

1328. (No13)
   0.00010808 prot_P33267 + pmet_MA-R01153 -> 6,7-dihydro-LTB4 + NADP+  (cytosol)

1329. (No14)
   0.00010808 prot_O54750 + pmet_MA-R01153 -> 6,7-dihydro-LTB4 + NADP+  (cytosol)

1330. (No15)
   4.6764e-06 prot_Q9DBX6 + pmet_MA-R01153 -> 6,7-dihydro-LTB4 + NADP+  (cytosol)
   Genes: Cyp2e1

1331. (No16)
   0.00010808 prot_Q9CX98 + pmet_MA-R01153 -> 6,7-dihydro-LTB4 + NADP+  (cytosol)
   Genes: Cyp2f2

1332. (No17)
   0.00010808 prot_Q64464 + pmet_MA-R01153 -> 6,7-dihydro-LTB4 + NADP+  (cytosol)
   Genes: Cyp2j6

1333. (No18)
   0.00010808 prot_O09158 + pmet_MA-R01153 -> 6,7-dihydro-LTB4 + NADP+  (cytosol)

1334. (No19)
   0.00010808 prot_Q64462 + pmet_MA-R01153 -> 6,7-dihydro-LTB4 + NADP+  (cytosol)
   Genes: Cyp2s1

1335. (No20)
   0.00010808 prot_Q9EP75 + pmet_MA-R01153 -> 6,7-dihydro-LTB4 + NADP+  (cytosol)
   Genes: Cyp2u1

1336. (No21)
   0.00010808 prot_Q6A152 + pmet_MA-R01153 -> 6,7-dihydro-LTB4 + NADP+  (cytosol)
   Genes: Cyp3a13

1337. (No2)
   0.00010808 prot_P00184 + pmet_MA-R01149 -> 6,7-dihydro-5-oxo-LTB4 + NADP+  (cytosol)
   Genes: Cyp1a1

1338. (No3)
   0.00010808 prot_P00186 + pmet_MA-R01149 -> 6,7-dihydro-5-oxo-LTB4 + NADP+  (cytosol)
   Genes: Cyp1a2

1339. (No4)
   0.00010808 prot_Q64429 + pmet_MA-R01149 -> 6,7-dihydro-5-oxo-LTB4 + NADP+  (cytosol)
   Genes: Cyp1b1

1340. (No5)
   0.00010808 prot_P15392 + pmet_MA-R01149 -> 6,7-dihydro-5-oxo-LTB4 + NADP+  (cytosol)
   Genes: Cyp2a4

1341. (No6)
   0.00010808 prot_O55071 + pmet_MA-R01149 -> 6,7-dihydro-5-oxo-LTB4 + NADP+  (cytosol)
   Genes: Cyp2b19

1342. (No7)
   0.00010808 prot_P12790 + pmet_MA-R01149 -> 6,7-dihydro-5-oxo-LTB4 + NADP+  (cytosol)
   Genes: Cyp2b9

1343. (No8)
   0.00010808 prot_Q64458 + pmet_MA-R01149 -> 6,7-dihydro-5-oxo-LTB4 + NADP+  (cytosol)
   Genes: Cyp2c29

1344. (No9)
   0.00010808 prot_P56655 + pmet_MA-R01149 -> 6,7-dihydro-5-oxo-LTB4 + NADP+  (cytosol)
   Genes: Cyp2c38

1345. (No10)
   0.00010808 prot_P56656 + pmet_MA-R01149 -> 6,7-dihydro-5-oxo-LTB4 + NADP+  (cytosol)
   Genes: Cyp2c39

1346. (No11)
   0.00010808 prot_Q9D816 + pmet_MA-R01149 -> 6,7-dihydro-5-oxo-LTB4 + NADP+  (cytosol)
   Genes: Cyp2c55

1347. (No12)
   1.177e-05 prot_Q05421 + pmet_MA-R01149 -> 6,7-dihydro-5-oxo-LTB4 + NADP+  (cytosol)

1348. (No13)
   0.00010808 prot_P33267 + pmet_MA-R01149 -> 6,7-dihydro-5-oxo-LTB4 + NADP+  (cytosol)

1349. (No14)
   0.00010808 prot_O54750 + pmet_MA-R01149 -> 6,7-dihydro-5-oxo-LTB4 + NADP+  (cytosol)
   Genes: Cyp2e1

1350. (No15)
   4.6764e-06 prot_Q9DBX6 + pmet_MA-R01149 -> 6,7-dihydro-5-oxo-LTB4 + NADP+  (cytosol)
   Genes: Cyp2f2

1351. (No16)
   0.00010808 prot_Q9CX98 + pmet_MA-R01149 -> 6,7-dihydro-5-oxo-LTB4 + NADP+  (cytosol)
   Genes: Cyp2j6

1352. (No17)
   0.00010808 prot_Q64464 + pmet_MA-R01149 -> 6,7-dihydro-5-oxo-LTB4 + NADP+  (cytosol)

1353. (No18)
   0.00010808 prot_O09158 + pmet_MA-R01149 -> 6,7-dihydro-5-oxo-LTB4 + NADP+  (cytosol)
   Genes: Cyp2s1

1354. (No19)
   0.00010808 prot_Q64462 + pmet_MA-R01149 -> 6,7-dihydro-5-oxo-LTB4 + NADP+  (cytosol)
   Genes: Cyp2u1

1355. (No20)
   0.00010808 prot_Q9EP75 + pmet_MA-R01149 -> 6,7-dihydro-5-oxo-LTB4 + NADP+  (cytosol)
   Genes: Cyp3a13

1356. (No21)
   0.00010808 prot_Q6A152 + pmet_MA-R01149 -> 6,7-dihydro-5-oxo-LTB4 + NADP+  (cytosol)
   Genes: Cyp3a25

1357. (reversible) (No2)
   1.1292e-06 prot_Q8K354 + pmet_MA-R01146_REV -> 5-oxo-6-trans-LTB4 + H+ + NADPH  (cytosol)
   Genes: Cbr3

1358. (reversible) (No3)
   1.1292e-06 prot_Q99LB2 + pmet_MA-R01146_REV -> 5-oxo-6-trans-LTB4 + H+ + NADPH  (cytosol)
   Genes: Dhrs4

1359. (No2)
   1.5518e-06 prot_Q8K354 + pmet_MA-R01146 -> 6-trans-LTB4 + NADP+  (cytosol)
   Genes: Cbr3

1360. (No3)
   1.5518e-06 prot_Q99LB2 + pmet_MA-R01146 -> 6-trans-LTB4 + NADP+  (cytosol)
   Genes: Dhrs4

1361. (arm)
   5-oxo-6-trans-LTB4 + H+ + NADPH -> pmet_MA-R01147  (mitochondria)
   Genes: Cbr1 or Cbr3 or Dhrs4

1362. (No1)
   1.5518e-06 prot_P48758 [cytosol] + pmet_MA-R01147 [mitochondria] -> 6-trans-LTB4 [mitochondria] + NADP+ [mitochondria]
   Genes: Cbr1

1363. (reversible) (arm)
   6-trans-LTB4 + NADP+ -> pmet_MA-R01147_REV  (mitochondria)
   Genes: Cbr1 or Cbr3 or Dhrs4

1364. (reversible) (No1)
   1.1292e-06 prot_P48758 [cytosol] + pmet_MA-R01147_REV [mitochondria] -> 5-oxo-6-trans-LTB4 [mitochondria] + H+ [mitochondria] + NADPH [mitochondria]
   Genes: Cbr1

1365. (arm)
   5-oxo-6-trans-LTB4 + H+ + NADPH -> pmet_MA-R01150  (mitochondria)
   Genes: Cyp19a1 or Cyp1a1 or Cyp1a2 or Cyp1b1 or Cyp2a4 or Cyp2b13 or Cyp2b19 or Cyp2b9 or Cyp2c29 or Cyp2c38 or Cyp2c39 or Cyp2c55 or Cyp2c65 or Cyp2d22 or Cyp2e1 or Cyp2f2 or Cyp2j6 or Cyp2j9 or Cyp2s1 or Cyp2u1 or Cyp3a13 or Cyp3a25 or Cyp3a57 or Cyp3a59 or Cyp4b1 or Cyp4f14 or Cyp4x1

1366. (No1)
   0.00010808 prot_P28649 [cytosol] + pmet_MA-R01150 [mitochondria] -> 6,7-dihydro-5-oxo-LTB4 [mitochondria] + NADP+ [mitochondria]
   Genes: Cyp19a1

1367. (arm)
   6,7-dihydro-5-oxo-LTB4 + H+ + NADPH -> pmet_MA-R01154  (mitochondria)
   Genes: Cyp19a1 or Cyp1a1 or Cyp1a2 or Cyp1b1 or Cyp2a4 or Cyp2b13 or Cyp2b19 or Cyp2b9 or Cyp2c29 or Cyp2c38 or Cyp2c39 or Cyp2c55 or Cyp2c65 or Cyp2c66 or Cyp2d22 or Cyp2e1 or Cyp2f2 or Cyp2j6 or Cyp2j9 or Cyp2s1 or Cyp2u1 or Cyp3a13 or Cyp3a25 or Cyp3a57 or Cyp3a59 or Cyp4b1 or Cyp4f14 or Cyp4x1

1368. (No1)
   0.00010808 prot_P28649 [cytosol] + pmet_MA-R01154 [mitochondria] -> 6,7-dihydro-LTB4 [mitochondria] + NADP+ [mitochondria]
   Genes: Cyp19a1

1369. (reversible) (arm)
   6,7-dihydro-LTB4 + NADP+ -> pmet_MA-R01154_REV  (mitochondria)
   Genes: Cyp19a1 or Cyp1a1 or Cyp1a2 or Cyp1b1 or Cyp2a4 or Cyp2b13 or Cyp2b19 or Cyp2b9 or Cyp2c29 or Cyp2c38 or Cyp2c39 or Cyp2c55 or Cyp2c65 or Cyp2c66 or Cyp2d22 or Cyp2e1 or Cyp2f2 or Cyp2j6 or Cyp2j9 or Cyp2s1 or Cyp2u1 or Cyp3a13 or Cyp3a25 or Cyp3a57 or Cyp3a59 or Cyp4b1 or Cyp4f14 or Cyp4x1

1370. (reversible) (No1)
   2.1701e-06 prot_P28649 [cytosol] + pmet_MA-R01154_REV [mitochondria] -> 6,7-dihydro-5-oxo-LTB4 [mitochondria] + H+ [mitochondria] + NADPH [mitochondria]
   Genes: Cyp19a1

1371. (reversible) (arm)
   6,7-dihydro-5-oxo-LTB4 + NADP+ -> pmet_MA-R01150_REV  (mitochondria)
   Genes: Cyp19a1 or Cyp1a1 or Cyp1a2 or Cyp1b1 or Cyp2a4 or Cyp2b13 or Cyp2b19 or Cyp2b9 or Cyp2c29 or Cyp2c38 or Cyp2c39 or Cyp2c55 or Cyp2c65 or Cyp2d22 or Cyp2e1 or Cyp2f2 or Cyp2j6 or Cyp2j9 or Cyp2s1 or Cyp2u1 or Cyp3a13 or Cyp3a25 or Cyp3a57 or Cyp3a59 or Cyp4b1 or Cyp4f14 or Cyp4x1

1372. (reversible) (No1)
   2.1701e-06 prot_P28649 [cytosol] + pmet_MA-R01150_REV [mitochondria] -> 5-oxo-6-trans-LTB4 [mitochondria] + H+ [mitochondria] + NADPH [mitochondria]
   Genes: Cyp19a1

1373. (reversible) (No2)
   2.9551e-10 prot_P00184 [cytosol] + pmet_MA-R01150_REV [mitochondria] -> 5-oxo-6-trans-LTB4 [mitochondria] + H+ [mitochondria] + NADPH [mitochondria]
   Genes: Cyp1a1

1374. (reversible) (No3)
   2.9551e-10 prot_P00186 [cytosol] + pmet_MA-R01150_REV [mitochondria] -> 5-oxo-6-trans-LTB4 [mitochondria] + H+ [mitochondria] + NADPH [mitochondria]
   Genes: Cyp1a2

1375. (reversible) (No4)
   2.9551e-10 prot_Q64429 [cytosol] + pmet_MA-R01150_REV [mitochondria] -> 5-oxo-6-trans-LTB4 [mitochondria] + H+ [mitochondria] + NADPH [mitochondria]
   Genes: Cyp1b1

1376. (reversible) (No5)
   2.1701e-06 prot_P15392 [cytosol] + pmet_MA-R01150_REV [mitochondria] -> 5-oxo-6-trans-LTB4 [mitochondria] + H+ [mitochondria] + NADPH [mitochondria]
   Genes: Cyp2a4

1377. (reversible) (No6)
   2.1701e-06 prot_O55071 [cytosol] + pmet_MA-R01150_REV [mitochondria] -> 5-oxo-6-trans-LTB4 [mitochondria] + H+ [mitochondria] + NADPH [mitochondria]
   Genes: Cyp2b19

1378. (reversible) (No7)
   2.1701e-06 prot_P12790 [cytosol] + pmet_MA-R01150_REV [mitochondria] -> 5-oxo-6-trans-LTB4 [mitochondria] + H+ [mitochondria] + NADPH [mitochondria]
   Genes: Cyp2b9

1379. (reversible) (No8)
   2.1701e-06 prot_Q64458 [cytosol] + pmet_MA-R01150_REV [mitochondria] -> 5-oxo-6-trans-LTB4 [mitochondria] + H+ [mitochondria] + NADPH [mitochondria]
   Genes: Cyp2c29

1380. (reversible) (No9)
   2.1701e-06 prot_P56655 [cytosol] + pmet_MA-R01150_REV [mitochondria] -> 5-oxo-6-trans-LTB4 [mitochondria] + H+ [mitochondria] + NADPH [mitochondria]
   Genes: Cyp2c38

1381. (reversible) (No10)
   2.1701e-06 prot_P56656 [cytosol] + pmet_MA-R01150_REV [mitochondria] -> 5-oxo-6-trans-LTB4 [mitochondria] + H+ [mitochondria] + NADPH [mitochondria]
   Genes: Cyp2c39

1382. (reversible) (No11)
   2.1701e-06 prot_Q9D816 [cytosol] + pmet_MA-R01150_REV [mitochondria] -> 5-oxo-6-trans-LTB4 [mitochondria] + H+ [mitochondria] + NADPH [mitochondria]
   Genes: Cyp2c55

1383. (reversible) (No12)
   2.9394e-05 prot_Q05421 [cytosol] + pmet_MA-R01150_REV [mitochondria] -> 5-oxo-6-trans-LTB4 [mitochondria] + H+ [mitochondria] + NADPH [mitochondria]

1384. (reversible) (No13)
   2.1701e-06 prot_P33267 [cytosol] + pmet_MA-R01150_REV [mitochondria] -> 5-oxo-6-trans-LTB4 [mitochondria] + H+ [mitochondria] + NADPH [mitochondria]

1385. (reversible) (No14)
   2.1701e-06 prot_O54750 [cytosol] + pmet_MA-R01150_REV [mitochondria] -> 5-oxo-6-trans-LTB4 [mitochondria] + H+ [mitochondria] + NADPH [mitochondria]
   Genes: Cyp2e1

1386. (reversible) (No15)
   2.1701e-06 prot_Q9DBX6 [cytosol] + pmet_MA-R01150_REV [mitochondria] -> 5-oxo-6-trans-LTB4 [mitochondria] + H+ [mitochondria] + NADPH [mitochondria]
   Genes: Cyp2f2

1387. (reversible) (No16)
   2.1701e-06 prot_Q9CX98 [cytosol] + pmet_MA-R01150_REV [mitochondria] -> 5-oxo-6-trans-LTB4 [mitochondria] + H+ [mitochondria] + NADPH [mitochondria]
   Genes: Cyp2j6

1388. (reversible) (No17)
   2.1701e-06 prot_Q64464 [cytosol] + pmet_MA-R01150_REV [mitochondria] -> 5-oxo-6-trans-LTB4 [mitochondria] + H+ [mitochondria] + NADPH [mitochondria]

1389. (reversible) (No18)
   2.1701e-06 prot_O09158 [cytosol] + pmet_MA-R01150_REV [mitochondria] -> 5-oxo-6-trans-LTB4 [mitochondria] + H+ [mitochondria] + NADPH [mitochondria]
   Genes: Cyp2s1

1390. (reversible) (No19)
   2.1701e-06 prot_Q64462 [cytosol] + pmet_MA-R01150_REV [mitochondria] -> 5-oxo-6-trans-LTB4 [mitochondria] + H+ [mitochondria] + NADPH [mitochondria]
   Genes: Cyp2u1

1391. (reversible) (No20)
   2.1701e-06 prot_Q9EP75 [cytosol] + pmet_MA-R01150_REV [mitochondria] -> 5-oxo-6-trans-LTB4 [mitochondria] + H+ [mitochondria] + NADPH [mitochondria]
   Genes: Cyp3a13

1392. (reversible) (No21)
   2.1701e-06 prot_Q6A152 [cytosol] + pmet_MA-R01150_REV [mitochondria] -> 5-oxo-6-trans-LTB4 [mitochondria] + H+ [mitochondria] + NADPH [mitochondria]
   Genes: Cyp3a25

1393. (reversible) (arm)
   6,7-dihydro-5-oxo-LTB4 + ATP + CoA -> pmet_MA-R01158_REV  (mitochondria)
   Genes: Acsbg1 or Acsbg2 or Acsl1 or Acsl3 or Acsl4 or Acsl5 or Acsl6 or Meikin or Slc27a2

1394. (reversible) (No1)
   4.6296e-05 prot_Q99PU5 [cytosol] + pmet_MA-R01158_REV [mitochondria] -> 5-oxo-12(R)-hydroxy-eicosa-(8E,10E,14Z)-trienoyl-CoA [mitochondria] + AMP [mitochondria] + PPi [mitochondria]
   Genes: Acsbg1

1395. (arm)
   5-oxo-12(R)-hydroxy-eicosa-(8E,10E,14Z)-trienoyl-CoA + AMP + PPi -> pmet_MA-R01158  (mitochondria)
   Genes: Acsbg1 or Acsbg2 or Acsl1 or Acsl3 or Acsl4 or Acsl5 or Acsl6 or Meikin or Slc27a2

1396. (No1)
   4.6296e-05 prot_Q99PU5 [cytosol] + pmet_MA-R01158 [mitochondria] -> 6,7-dihydro-5-oxo-LTB4 [mitochondria] + ATP [mitochondria] + CoA [mitochondria]
   Genes: Acsbg1

1397. (No2)
   4.6296e-05 prot_Q2XU92 [cytosol] + pmet_MA-R01158 [mitochondria] -> 6,7-dihydro-5-oxo-LTB4 [mitochondria] + ATP [mitochondria] + CoA [mitochondria]
   Genes: Acsbg2

1398. (No3)
   4.6296e-05 prot_P41216 [cytosol] + pmet_MA-R01158 [mitochondria] -> 6,7-dihydro-5-oxo-LTB4 [mitochondria] + ATP [mitochondria] + CoA [mitochondria]
   Genes: Acsl1

1399. (No4)
   4.6296e-05 prot_Q9CZW4 [cytosol] + pmet_MA-R01158 [mitochondria] -> 6,7-dihydro-5-oxo-LTB4 [mitochondria] + ATP [mitochondria] + CoA [mitochondria]
   Genes: Acsl3

1400. (No5)
   4.6296e-05 prot_Q9QUJ7 [cytosol] + pmet_MA-R01158 [mitochondria] -> 6,7-dihydro-5-oxo-LTB4 [mitochondria] + ATP [mitochondria] + CoA [mitochondria]
   Genes: Acsl4

1401. (No6)
   4.6296e-05 prot_Q8JZR0 [cytosol] + pmet_MA-R01158 [mitochondria] -> 6,7-dihydro-5-oxo-LTB4 [mitochondria] + ATP [mitochondria] + CoA [mitochondria]
   Genes: Acsl5

1402. (No7)
   4.6296e-05 prot_Q91WC3 [cytosol] + pmet_MA-R01158 [mitochondria] -> 6,7-dihydro-5-oxo-LTB4 [mitochondria] + ATP [mitochondria] + CoA [mitochondria]
   Genes: Acsl6

1403. (No8)
   4.6296e-05 prot_Q5F2C3 [cytosol] + pmet_MA-R01158 [mitochondria] -> 6,7-dihydro-5-oxo-LTB4 [mitochondria] + ATP [mitochondria] + CoA [mitochondria]
   Genes: Meikin

1404. (No9)
   4.6296e-05 prot_O35488 [cytosol] + pmet_MA-R01158 [mitochondria] -> 6,7-dihydro-5-oxo-LTB4 [mitochondria] + ATP [mitochondria] + CoA [mitochondria]
   Genes: Slc27a2

1405. (arm)
   5-oxo-12(R)-hydroxy-eicosa-(8E,10E,14Z)-trienoyl-CoA + O2 -> pmet_MA-R01161  (mitochondria)
   Genes: Acox1 or Acox3

1406. (No1)
   8.0051e-05 prot_Q9R0H0 [cytosol] + pmet_MA-R01161 [mitochondria] -> 5-oxo-12(R)-hydroxy-eicosa-(2E,8E,10E,14Z)-tetraenoyl-CoA [mitochondria] + H2O2 [mitochondria]
   Genes: Acox1

1407. (No1)
   5-oxo-12(R)-hydroxy-eicosa-(2E,8E,10E,14Z)-tetraenoyl-CoA [mitochondria] + H2O [mitochondria] + 4.9017e-08 prot_Q8BH95 [cytosol] + 4.9017e-08 prot_Q8BMS1 [cytosol] + 4.9017e-08 prot_Q9DBM2 [cytosol] -> 3(S),12(R)-dihydroxy-5-oxo-eicosa-(8E,10E,14Z)-trienoyl-CoA [mitochondria]
   Genes: Echs1 and Ehhadh and Hadha

1408. (No1)
   3(S),12(R)-dihydroxy-5-oxo-eicosa-(8E,10E,14Z)-trienoyl-CoA [mitochondria] + NAD+ [mitochondria] + 1.5288e-07 prot_Q8BMS1 [cytosol] + 1.5288e-07 prot_O08756 [cytosol] + 1.5288e-07 prot_Q61425 [cytosol] -> 3,5-dioxo-12(R)-hydroxy-eicosa-(8E,10E,14Z)-trienoyl-CoA [mitochondria] + H+ [mitochondria] + NADH [mitochondria]
   Genes: Hadh and Hadha and Hsd17b10

1409. (No1)
   3,5-dioxo-12(R)-hydroxy-eicosa-(8E,10E,14Z)-trienoyl-CoA [mitochondria] + CoA [mitochondria] + 1.8769e-05 prot_Q8BMS1 [cytosol] + 1.8769e-05 prot_Q8BWT1 [cytosol] + 1.8769e-05 prot_Q99JY0 [cytosol] -> 3-oxo-10(R)-hydroxy-octadeca-(6E,8E,12Z)-trienoyl-CoA [mitochondria] + acetyl-CoA [mitochondria]
   Genes: Acaa2 and Hadha and Hadhb

1410. (arm)
   3-oxo-10(R)-hydroxy-octadeca-(6E,8E,12Z)-trienoyl-CoA + H2O -> pmet_MA-R01170  (mitochondria)
   Genes: Acot1 or Acot2 or Acot3 or Acot4 or Acot6 or Acot7 or Baat

1411. (No1)
   6.1728e-07 prot_O55137 [cytosol] + pmet_MA-R01170 [mitochondria] -> 3-oxo-10(R)-hydroxy-octadeca-(6E,8E,12Z)-trienoate [mitochondria] + CoA [mitochondria] + H+ [mitochondria]
   Genes: Acot1

1412. (No2)
   6.1728e-07 prot_Q9QYR9 [cytosol] + pmet_MA-R01170 [mitochondria] -> 3-oxo-10(R)-hydroxy-octadeca-(6E,8E,12Z)-trienoate [mitochondria] + CoA [mitochondria] + H+ [mitochondria]
   Genes: Acot2

1413. (No3)
   6.1728e-07 prot_Q9QYR7 [cytosol] + pmet_MA-R01170 [mitochondria] -> 3-oxo-10(R)-hydroxy-octadeca-(6E,8E,12Z)-trienoate [mitochondria] + CoA [mitochondria] + H+ [mitochondria]
   Genes: Acot3

1414. (No4)
   6.1728e-07 prot_Q8BWN8 [cytosol] + pmet_MA-R01170 [mitochondria] -> 3-oxo-10(R)-hydroxy-octadeca-(6E,8E,12Z)-trienoate [mitochondria] + CoA [mitochondria] + H+ [mitochondria]
   Genes: Acot4

1415. (No5)
   6.1728e-07 prot_Q32Q92 [cytosol] + pmet_MA-R01170 [mitochondria] -> 3-oxo-10(R)-hydroxy-octadeca-(6E,8E,12Z)-trienoate [mitochondria] + CoA [mitochondria] + H+ [mitochondria]
   Genes: Acot6

1416. (No6)
   6.1728e-07 prot_Q91V12 [cytosol] + pmet_MA-R01170 [mitochondria] -> 3-oxo-10(R)-hydroxy-octadeca-(6E,8E,12Z)-trienoate [mitochondria] + CoA [mitochondria] + H+ [mitochondria]
   Genes: Acot7

1417. (No7)
   6.1728e-07 prot_Q91X34 [cytosol] + pmet_MA-R01170 [mitochondria] -> 3-oxo-10(R)-hydroxy-octadeca-(6E,8E,12Z)-trienoate [mitochondria] + CoA [mitochondria] + H+ [mitochondria]
   Genes: Baat

1418. (No2)
   8.0051e-05 prot_Q9EPL9 [cytosol] + pmet_MA-R01161 [mitochondria] -> 5-oxo-12(R)-hydroxy-eicosa-(2E,8E,10E,14Z)-tetraenoyl-CoA [mitochondria] + H2O2 [mitochondria]
   Genes: Acox3

1419. (reversible) (No2)
   4.6296e-05 prot_Q2XU92 [cytosol] + pmet_MA-R01158_REV [mitochondria] -> 5-oxo-12(R)-hydroxy-eicosa-(8E,10E,14Z)-trienoyl-CoA [mitochondria] + AMP [mitochondria] + PPi [mitochondria]
   Genes: Acsbg2

1420. (reversible) (No3)
   4.6296e-05 prot_P41216 [cytosol] + pmet_MA-R01158_REV [mitochondria] -> 5-oxo-12(R)-hydroxy-eicosa-(8E,10E,14Z)-trienoyl-CoA [mitochondria] + AMP [mitochondria] + PPi [mitochondria]
   Genes: Acsl1

1421. (reversible) (No4)
   4.6296e-05 prot_Q9CZW4 [cytosol] + pmet_MA-R01158_REV [mitochondria] -> 5-oxo-12(R)-hydroxy-eicosa-(8E,10E,14Z)-trienoyl-CoA [mitochondria] + AMP [mitochondria] + PPi [mitochondria]
   Genes: Acsl3

1422. (reversible) (No5)
   4.6296e-05 prot_Q9QUJ7 [cytosol] + pmet_MA-R01158_REV [mitochondria] -> 5-oxo-12(R)-hydroxy-eicosa-(8E,10E,14Z)-trienoyl-CoA [mitochondria] + AMP [mitochondria] + PPi [mitochondria]
   Genes: Acsl4

1423. (reversible) (No6)
   4.6296e-05 prot_Q8JZR0 [cytosol] + pmet_MA-R01158_REV [mitochondria] -> 5-oxo-12(R)-hydroxy-eicosa-(8E,10E,14Z)-trienoyl-CoA [mitochondria] + AMP [mitochondria] + PPi [mitochondria]
   Genes: Acsl5

1424. (reversible) (No7)
   4.6296e-05 prot_Q91WC3 [cytosol] + pmet_MA-R01158_REV [mitochondria] -> 5-oxo-12(R)-hydroxy-eicosa-(8E,10E,14Z)-trienoyl-CoA [mitochondria] + AMP [mitochondria] + PPi [mitochondria]
   Genes: Acsl6

1425. (reversible) (No8)
   4.6296e-05 prot_Q5F2C3 [cytosol] + pmet_MA-R01158_REV [mitochondria] -> 5-oxo-12(R)-hydroxy-eicosa-(8E,10E,14Z)-trienoyl-CoA [mitochondria] + AMP [mitochondria] + PPi [mitochondria]
   Genes: Meikin

1426. (reversible) (No9)
   4.6296e-05 prot_O35488 [cytosol] + pmet_MA-R01158_REV [mitochondria] -> 5-oxo-12(R)-hydroxy-eicosa-(8E,10E,14Z)-trienoyl-CoA [mitochondria] + AMP [mitochondria] + PPi [mitochondria]
   Genes: Slc27a2

1427. (reversible) (No2)
   2.9551e-10 prot_P00184 [cytosol] + pmet_MA-R01154_REV [mitochondria] -> 6,7-dihydro-5-oxo-LTB4 [mitochondria] + H+ [mitochondria] + NADPH [mitochondria]
   Genes: Cyp1a1

1428. (reversible) (No3)
   2.9551e-10 prot_P00186 [cytosol] + pmet_MA-R01154_REV [mitochondria] -> 6,7-dihydro-5-oxo-LTB4 [mitochondria] + H+ [mitochondria] + NADPH [mitochondria]
   Genes: Cyp1a2

1429. (reversible) (No4)
   2.9551e-10 prot_Q64429 [cytosol] + pmet_MA-R01154_REV [mitochondria] -> 6,7-dihydro-5-oxo-LTB4 [mitochondria] + H+ [mitochondria] + NADPH [mitochondria]
   Genes: Cyp1b1

1430. (reversible) (No5)
   2.1701e-06 prot_P15392 [cytosol] + pmet_MA-R01154_REV [mitochondria] -> 6,7-dihydro-5-oxo-LTB4 [mitochondria] + H+ [mitochondria] + NADPH [mitochondria]
   Genes: Cyp2a4

1431. (reversible) (No6)
   2.1701e-06 prot_O55071 [cytosol] + pmet_MA-R01154_REV [mitochondria] -> 6,7-dihydro-5-oxo-LTB4 [mitochondria] + H+ [mitochondria] + NADPH [mitochondria]
   Genes: Cyp2b19

1432. (reversible) (No7)
   2.1701e-06 prot_P12790 [cytosol] + pmet_MA-R01154_REV [mitochondria] -> 6,7-dihydro-5-oxo-LTB4 [mitochondria] + H+ [mitochondria] + NADPH [mitochondria]
   Genes: Cyp2b9

1433. (reversible) (No8)
   2.1701e-06 prot_Q64458 [cytosol] + pmet_MA-R01154_REV [mitochondria] -> 6,7-dihydro-5-oxo-LTB4 [mitochondria] + H+ [mitochondria] + NADPH [mitochondria]
   Genes: Cyp2c29

1434. (reversible) (No9)
   2.1701e-06 prot_P56655 [cytosol] + pmet_MA-R01154_REV [mitochondria] -> 6,7-dihydro-5-oxo-LTB4 [mitochondria] + H+ [mitochondria] + NADPH [mitochondria]
   Genes: Cyp2c38

1435. (reversible) (No10)
   2.1701e-06 prot_P56656 [cytosol] + pmet_MA-R01154_REV [mitochondria] -> 6,7-dihydro-5-oxo-LTB4 [mitochondria] + H+ [mitochondria] + NADPH [mitochondria]
   Genes: Cyp2c39

1436. (reversible) (No11)
   2.1701e-06 prot_Q9D816 [cytosol] + pmet_MA-R01154_REV [mitochondria] -> 6,7-dihydro-5-oxo-LTB4 [mitochondria] + H+ [mitochondria] + NADPH [mitochondria]
   Genes: Cyp2c55

1437. (reversible) (No12)
   2.9394e-05 prot_Q05421 [cytosol] + pmet_MA-R01154_REV [mitochondria] -> 6,7-dihydro-5-oxo-LTB4 [mitochondria] + H+ [mitochondria] + NADPH [mitochondria]

1438. (reversible) (No13)
   2.1701e-06 prot_P33267 [cytosol] + pmet_MA-R01154_REV [mitochondria] -> 6,7-dihydro-5-oxo-LTB4 [mitochondria] + H+ [mitochondria] + NADPH [mitochondria]

1439. (reversible) (No14)
   2.1701e-06 prot_O54750 [cytosol] + pmet_MA-R01154_REV [mitochondria] -> 6,7-dihydro-5-oxo-LTB4 [mitochondria] + H+ [mitochondria] + NADPH [mitochondria]

1440. (reversible) (No15)
   2.1701e-06 prot_Q9DBX6 [cytosol] + pmet_MA-R01154_REV [mitochondria] -> 6,7-dihydro-5-oxo-LTB4 [mitochondria] + H+ [mitochondria] + NADPH [mitochondria]
   Genes: Cyp2e1

1441. (reversible) (No16)
   2.1701e-06 prot_Q9CX98 [cytosol] + pmet_MA-R01154_REV [mitochondria] -> 6,7-dihydro-5-oxo-LTB4 [mitochondria] + H+ [mitochondria] + NADPH [mitochondria]
   Genes: Cyp2f2

1442. (reversible) (No17)
   2.1701e-06 prot_Q64464 [cytosol] + pmet_MA-R01154_REV [mitochondria] -> 6,7-dihydro-5-oxo-LTB4 [mitochondria] + H+ [mitochondria] + NADPH [mitochondria]
   Genes: Cyp2j6

1443. (reversible) (No18)
   2.1701e-06 prot_O09158 [cytosol] + pmet_MA-R01154_REV [mitochondria] -> 6,7-dihydro-5-oxo-LTB4 [mitochondria] + H+ [mitochondria] + NADPH [mitochondria]

1444. (reversible) (No19)
   2.1701e-06 prot_Q64462 [cytosol] + pmet_MA-R01154_REV [mitochondria] -> 6,7-dihydro-5-oxo-LTB4 [mitochondria] + H+ [mitochondria] + NADPH [mitochondria]
   Genes: Cyp2s1

1445. (reversible) (No20)
   2.1701e-06 prot_Q9EP75 [cytosol] + pmet_MA-R01154_REV [mitochondria] -> 6,7-dihydro-5-oxo-LTB4 [mitochondria] + H+ [mitochondria] + NADPH [mitochondria]
   Genes: Cyp2u1

1446. (reversible) (No21)
   2.1701e-06 prot_Q6A152 [cytosol] + pmet_MA-R01154_REV [mitochondria] -> 6,7-dihydro-5-oxo-LTB4 [mitochondria] + H+ [mitochondria] + NADPH [mitochondria]
   Genes: Cyp3a13

1447. (No2)
   0.00010808 prot_P00184 [cytosol] + pmet_MA-R01154 [mitochondria] -> 6,7-dihydro-LTB4 [mitochondria] + NADP+ [mitochondria]
   Genes: Cyp1a1

1448. (No3)
   0.00010808 prot_P00186 [cytosol] + pmet_MA-R01154 [mitochondria] -> 6,7-dihydro-LTB4 [mitochondria] + NADP+ [mitochondria]
   Genes: Cyp1a2

1449. (No4)
   0.00010808 prot_Q64429 [cytosol] + pmet_MA-R01154 [mitochondria] -> 6,7-dihydro-LTB4 [mitochondria] + NADP+ [mitochondria]
   Genes: Cyp1b1

1450. (No5)
   0.00010808 prot_P15392 [cytosol] + pmet_MA-R01154 [mitochondria] -> 6,7-dihydro-LTB4 [mitochondria] + NADP+ [mitochondria]
   Genes: Cyp2a4

1451. (No6)
   0.00010808 prot_O55071 [cytosol] + pmet_MA-R01154 [mitochondria] -> 6,7-dihydro-LTB4 [mitochondria] + NADP+ [mitochondria]
   Genes: Cyp2b19

1452. (No7)
   0.00010808 prot_P12790 [cytosol] + pmet_MA-R01154 [mitochondria] -> 6,7-dihydro-LTB4 [mitochondria] + NADP+ [mitochondria]
   Genes: Cyp2b9

1453. (No8)
   0.00010808 prot_Q64458 [cytosol] + pmet_MA-R01154 [mitochondria] -> 6,7-dihydro-LTB4 [mitochondria] + NADP+ [mitochondria]
   Genes: Cyp2c29

1454. (No9)
   0.00010808 prot_P56655 [cytosol] + pmet_MA-R01154 [mitochondria] -> 6,7-dihydro-LTB4 [mitochondria] + NADP+ [mitochondria]
   Genes: Cyp2c38

1455. (No10)
   0.00010808 prot_P56656 [cytosol] + pmet_MA-R01154 [mitochondria] -> 6,7-dihydro-LTB4 [mitochondria] + NADP+ [mitochondria]
   Genes: Cyp2c39

1456. (No11)
   0.00010808 prot_Q9D816 [cytosol] + pmet_MA-R01154 [mitochondria] -> 6,7-dihydro-LTB4 [mitochondria] + NADP+ [mitochondria]
   Genes: Cyp2c55

1457. (No12)
   1.177e-05 prot_Q05421 [cytosol] + pmet_MA-R01154 [mitochondria] -> 6,7-dihydro-LTB4 [mitochondria] + NADP+ [mitochondria]

1458. (No13)
   0.00010808 prot_P33267 [cytosol] + pmet_MA-R01154 [mitochondria] -> 6,7-dihydro-LTB4 [mitochondria] + NADP+ [mitochondria]

1459. (No14)
   0.00010808 prot_O54750 [cytosol] + pmet_MA-R01154 [mitochondria] -> 6,7-dihydro-LTB4 [mitochondria] + NADP+ [mitochondria]

1460. (No15)
   4.6764e-06 prot_Q9DBX6 [cytosol] + pmet_MA-R01154 [mitochondria] -> 6,7-dihydro-LTB4 [mitochondria] + NADP+ [mitochondria]
   Genes: Cyp2e1

1461. (No16)
   0.00010808 prot_Q9CX98 [cytosol] + pmet_MA-R01154 [mitochondria] -> 6,7-dihydro-LTB4 [mitochondria] + NADP+ [mitochondria]
   Genes: Cyp2f2

1462. (No17)
   0.00010808 prot_Q64464 [cytosol] + pmet_MA-R01154 [mitochondria] -> 6,7-dihydro-LTB4 [mitochondria] + NADP+ [mitochondria]
   Genes: Cyp2j6

1463. (No18)
   0.00010808 prot_O09158 [cytosol] + pmet_MA-R01154 [mitochondria] -> 6,7-dihydro-LTB4 [mitochondria] + NADP+ [mitochondria]

1464. (No19)
   0.00010808 prot_Q64462 [cytosol] + pmet_MA-R01154 [mitochondria] -> 6,7-dihydro-LTB4 [mitochondria] + NADP+ [mitochondria]
   Genes: Cyp2s1

1465. (No20)
   0.00010808 prot_Q9EP75 [cytosol] + pmet_MA-R01154 [mitochondria] -> 6,7-dihydro-LTB4 [mitochondria] + NADP+ [mitochondria]
   Genes: Cyp2u1

1466. (No21)
   0.00010808 prot_Q6A152 [cytosol] + pmet_MA-R01154 [mitochondria] -> 6,7-dihydro-LTB4 [mitochondria] + NADP+ [mitochondria]
   Genes: Cyp3a13

1467. (No2)
   0.00010808 prot_P00184 [cytosol] + pmet_MA-R01150 [mitochondria] -> 6,7-dihydro-5-oxo-LTB4 [mitochondria] + NADP+ [mitochondria]
   Genes: Cyp1a1

1468. (No3)
   0.00010808 prot_P00186 [cytosol] + pmet_MA-R01150 [mitochondria] -> 6,7-dihydro-5-oxo-LTB4 [mitochondria] + NADP+ [mitochondria]
   Genes: Cyp1a2

1469. (No4)
   0.00010808 prot_Q64429 [cytosol] + pmet_MA-R01150 [mitochondria] -> 6,7-dihydro-5-oxo-LTB4 [mitochondria] + NADP+ [mitochondria]
   Genes: Cyp1b1

1470. (No5)
   0.00010808 prot_P15392 [cytosol] + pmet_MA-R01150 [mitochondria] -> 6,7-dihydro-5-oxo-LTB4 [mitochondria] + NADP+ [mitochondria]
   Genes: Cyp2a4

1471. (No6)
   0.00010808 prot_O55071 [cytosol] + pmet_MA-R01150 [mitochondria] -> 6,7-dihydro-5-oxo-LTB4 [mitochondria] + NADP+ [mitochondria]
   Genes: Cyp2b19

1472. (No7)
   0.00010808 prot_P12790 [cytosol] + pmet_MA-R01150 [mitochondria] -> 6,7-dihydro-5-oxo-LTB4 [mitochondria] + NADP+ [mitochondria]
   Genes: Cyp2b9

1473. (No8)
   0.00010808 prot_Q64458 [cytosol] + pmet_MA-R01150 [mitochondria] -> 6,7-dihydro-5-oxo-LTB4 [mitochondria] + NADP+ [mitochondria]
   Genes: Cyp2c29

1474. (No9)
   0.00010808 prot_P56655 [cytosol] + pmet_MA-R01150 [mitochondria] -> 6,7-dihydro-5-oxo-LTB4 [mitochondria] + NADP+ [mitochondria]
   Genes: Cyp2c38

1475. (No10)
   0.00010808 prot_P56656 [cytosol] + pmet_MA-R01150 [mitochondria] -> 6,7-dihydro-5-oxo-LTB4 [mitochondria] + NADP+ [mitochondria]
   Genes: Cyp2c39

1476. (No11)
   0.00010808 prot_Q9D816 [cytosol] + pmet_MA-R01150 [mitochondria] -> 6,7-dihydro-5-oxo-LTB4 [mitochondria] + NADP+ [mitochondria]
   Genes: Cyp2c55

1477. (No12)
   1.177e-05 prot_Q05421 [cytosol] + pmet_MA-R01150 [mitochondria] -> 6,7-dihydro-5-oxo-LTB4 [mitochondria] + NADP+ [mitochondria]

1478. (No13)
   0.00010808 prot_P33267 [cytosol] + pmet_MA-R01150 [mitochondria] -> 6,7-dihydro-5-oxo-LTB4 [mitochondria] + NADP+ [mitochondria]

1479. (No14)
   0.00010808 prot_O54750 [cytosol] + pmet_MA-R01150 [mitochondria] -> 6,7-dihydro-5-oxo-LTB4 [mitochondria] + NADP+ [mitochondria]
   Genes: Cyp2e1

1480. (No15)
   4.6764e-06 prot_Q9DBX6 [cytosol] + pmet_MA-R01150 [mitochondria] -> 6,7-dihydro-5-oxo-LTB4 [mitochondria] + NADP+ [mitochondria]
   Genes: Cyp2f2

1481. (No16)
   0.00010808 prot_Q9CX98 [cytosol] + pmet_MA-R01150 [mitochondria] -> 6,7-dihydro-5-oxo-LTB4 [mitochondria] + NADP+ [mitochondria]
   Genes: Cyp2j6

1482. (No17)
   0.00010808 prot_Q64464 [cytosol] + pmet_MA-R01150 [mitochondria] -> 6,7-dihydro-5-oxo-LTB4 [mitochondria] + NADP+ [mitochondria]

1483. (No18)
   0.00010808 prot_O09158 [cytosol] + pmet_MA-R01150 [mitochondria] -> 6,7-dihydro-5-oxo-LTB4 [mitochondria] + NADP+ [mitochondria]
   Genes: Cyp2s1

1484. (No19)
   0.00010808 prot_Q64462 [cytosol] + pmet_MA-R01150 [mitochondria] -> 6,7-dihydro-5-oxo-LTB4 [mitochondria] + NADP+ [mitochondria]
   Genes: Cyp2u1

1485. (No20)
   0.00010808 prot_Q9EP75 [cytosol] + pmet_MA-R01150 [mitochondria] -> 6,7-dihydro-5-oxo-LTB4 [mitochondria] + NADP+ [mitochondria]
   Genes: Cyp3a13

1486. (No21)
   0.00010808 prot_Q6A152 [cytosol] + pmet_MA-R01150 [mitochondria] -> 6,7-dihydro-5-oxo-LTB4 [mitochondria] + NADP+ [mitochondria]
   Genes: Cyp3a25

1487. (reversible) (No2)
   1.1292e-06 prot_Q8K354 [cytosol] + pmet_MA-R01147_REV [mitochondria] -> 5-oxo-6-trans-LTB4 [mitochondria] + H+ [mitochondria] + NADPH [mitochondria]
   Genes: Cbr3

1488. (reversible) (No3)
   1.1292e-06 prot_Q99LB2 [cytosol] + pmet_MA-R01147_REV [mitochondria] -> 5-oxo-6-trans-LTB4 [mitochondria] + H+ [mitochondria] + NADPH [mitochondria]
   Genes: Dhrs4

1489. (No2)
   1.5518e-06 prot_Q8K354 [cytosol] + pmet_MA-R01147 [mitochondria] -> 6-trans-LTB4 [mitochondria] + NADP+ [mitochondria]
   Genes: Cbr3

1490. (No3)
   1.5518e-06 prot_Q99LB2 [cytosol] + pmet_MA-R01147 [mitochondria] -> 6-trans-LTB4 [mitochondria] + NADP+ [mitochondria]
   Genes: Dhrs4

1491. (arm)
   5-oxo-6-trans-LTB4 + H+ + NADPH -> pmet_MA-R01148  (peroxisome)
   Genes: Cbr1 or Cbr3 or Dhrs4

1492. (No1)
   1.5518e-06 prot_P48758 [cytosol] + pmet_MA-R01148 [peroxisome] -> 6-trans-LTB4 [peroxisome] + NADP+ [peroxisome]
   Genes: Cbr1

1493. (reversible) (arm)
   6-trans-LTB4 + NADP+ -> pmet_MA-R01148_REV  (peroxisome)
   Genes: Cbr1 or Cbr3 or Dhrs4

1494. (reversible) (No1)
   1.1292e-06 prot_P48758 [cytosol] + pmet_MA-R01148_REV [peroxisome] -> 5-oxo-6-trans-LTB4 [peroxisome] + H+ [peroxisome] + NADPH [peroxisome]
   Genes: Cbr1

1495. (arm)
   5-oxo-6-trans-LTB4 + H+ + NADPH -> pmet_MA-R01152  (peroxisome)
   Genes: Cyp19a1 or Cyp1a1 or Cyp1a2 or Cyp1b1 or Cyp2a4 or Cyp2b13 or Cyp2b19 or Cyp2b9 or Cyp2c29 or Cyp2c38 or Cyp2c39 or Cyp2c55 or Cyp2c65 or Cyp2d22 or Cyp2e1 or Cyp2f2 or Cyp2j6 or Cyp2j9 or Cyp2s1 or Cyp2u1 or Cyp3a13 or Cyp3a25 or Cyp3a57 or Cyp3a59 or Cyp4b1 or Cyp4f14 or Cyp4x1

1496. (No1)
   0.00010808 prot_P28649 [cytosol] + pmet_MA-R01152 [peroxisome] -> 6,7-dihydro-5-oxo-LTB4 [peroxisome] + NADP+ [peroxisome]
   Genes: Cyp19a1

1497. (arm)
   6,7-dihydro-5-oxo-LTB4 + H+ + NADPH -> pmet_MA-R01156  (peroxisome)
   Genes: Cyp19a1 or Cyp1a1 or Cyp1a2 or Cyp1b1 or Cyp2a4 or Cyp2b13 or Cyp2b19 or Cyp2b9 or Cyp2c29 or Cyp2c38 or Cyp2c39 or Cyp2c55 or Cyp2c65 or Cyp2c66 or Cyp2d22 or Cyp2e1 or Cyp2f2 or Cyp2j6 or Cyp2j9 or Cyp2s1 or Cyp2u1 or Cyp3a13 or Cyp3a25 or Cyp3a57 or Cyp3a59 or Cyp4b1 or Cyp4f14 or Cyp4x1

1498. (No1)
   0.00010808 prot_P28649 [cytosol] + pmet_MA-R01156 [peroxisome] -> 6,7-dihydro-LTB4 [peroxisome] + NADP+ [peroxisome]
   Genes: Cyp19a1

1499. (reversible) (arm)
   6,7-dihydro-LTB4 + NADP+ -> pmet_MA-R01156_REV  (peroxisome)
   Genes: Cyp19a1 or Cyp1a1 or Cyp1a2 or Cyp1b1 or Cyp2a4 or Cyp2b13 or Cyp2b19 or Cyp2b9 or Cyp2c29 or Cyp2c38 or Cyp2c39 or Cyp2c55 or Cyp2c65 or Cyp2c66 or Cyp2d22 or Cyp2e1 or Cyp2f2 or Cyp2j6 or Cyp2j9 or Cyp2s1 or Cyp2u1 or Cyp3a13 or Cyp3a25 or Cyp3a57 or Cyp3a59 or Cyp4b1 or Cyp4f14 or Cyp4x1

Subsystem: Leukotriene metabolism